# RNA polymerase - Enterobacter sp. LU1
KEGG pathway entl03020
Organism: Enterobacter sp. LU1 (Prokaryotes > Bacteria > Enterobacteria > Enterobacter)
Genes are placed on KEGG's reference pathway by orthology. The organism may not use every step.
Only part of this genome's gene assignments is listed here.
Class: Genetic Information Processing > Transcription

Genes:
- rpoA (FZF21_12335): DNA-directed RNA polymerase subunit alpha [K03040; EC 2.7.7.6]
- rpoB (FZF21_08745): DNA-directed RNA polymerase subunit beta [K03043; EC 2.7.7.6]
- rpoC (FZF21_08740): DNA-directed RNA polymerase subunit beta' [K03046; EC 2.7.7.6]
- rpoZ (FZF21_09445): DNA-directed RNA polymerase subunit omega [K03060; EC 2.7.7.6]
